AGORA2 Acinetobacter pittii ANC 4052: Glycine, serine, alanine, and threonine metabolism
Organism: Acinetobacter pittii ANC 4052
21 reactions and 32 genes.

- ammonioacetone + Water + O2 -> Hydrogen peroxide + methylglyoxal + Ammonium in the cytosol. Aminoacetone:Oxygen Oxidoreductase (Deaminating) (Flavin-Containing) (EC 1.4.3.21, 1.4.3.4, 1.4.3.6), encoded by g.31207.CDS.2286.
- L-aspartate + ATP -> 4-Phospho-L-aspartate + ADP in the cytosol. aspartate kinase, irreversible, encoded by 1217689.3.77.peg.
- L-Aspartate 4-semialdehyde + Nicotinamide adenine dinucleotide phosphate + hydrogenphosphate <-> 4-Phospho-L-aspartate + proton + Nicotinamide adenine dinucleotide phosphate - reduced in the cytosol. aspartate-semialdehyde dehydrogenase (EC 1.2.1.11), encoded by 1217689.3.1304_2.peg.
- Choline + Nicotinamide adenine dinucleotide -> betaine aldehyde + proton + Nicotinamide adenine dinucleotide - reduced in the cytosol. choline dehydrogenase (EC 1.1.1.-, 1.1.1.1), encoded by (g.31207.CDS.2570 or g.31207.CDS.1054) or (g.31207.CDS.3238 or g.31207.CDS.3439 or g.31207.CDS.2074 or g.31207.CDS.32 or g.31207.CDS.692).
- betaine aldehyde + Water + Nicotinamide adenine dinucleotide -> glycine betaine + 2 proton + Nicotinamide adenine dinucleotide - reduced in the cytosol. betaine-aldehyde dehydrogenase (EC 1.2.1.8), encoded by g.31207.CDS.1258.
- betaine aldehyde + Water + Nicotinamide adenine dinucleotide phosphate -> glycine betaine + 2 proton + Nicotinamide adenine dinucleotide phosphate - reduced in the cytosol. betaine-aldehyde dehydrogenase (EC 1.2.1.8), encoded by g.31207.CDS.1258.
- proton + 3-hydroxypyruvate + Nicotinamide adenine dinucleotide - reduced <-> D-glycerate + Nicotinamide adenine dinucleotide in the cytosol. glycerate dehydrogenase (EC 1.1.1.29), encoded by g.31207.CDS.3323 or g.31207.CDS.3323 or g.31207.CDS.3323.
- proton + 3-hydroxypyruvate + Nicotinamide adenine dinucleotide phosphate - reduced <-> D-glycerate + Nicotinamide adenine dinucleotide phosphate in the cytosol. Glycerate dehydrogenase (NADP) (EC 1.1.1.79, 1.1.1.81), encoded by g.31207.CDS.3323 or g.31207.CDS.3323.
- L-homoserine + Nicotinamide adenine dinucleotide <-> L-Aspartate 4-semialdehyde + proton + Nicotinamide adenine dinucleotide - reduced in the cytosol. homoserine dehydrogenase (NADH) (EC 1.1.1.3), encoded by 1217689.3.1124.peg or 1217689.3.2491.peg.
- L-homoserine + Nicotinamide adenine dinucleotide phosphate <-> L-Aspartate 4-semialdehyde + proton + Nicotinamide adenine dinucleotide phosphate - reduced in the cytosol. homoserine dehydrogenase (NADPH) (EC 1.1.1.3), encoded by 1217689.3.1124.peg or 1217689.3.2491.peg.
- ATP + L-homoserine -> ADP + proton + O-phosphonato-L-homoserine(2-) in the cytosol. homoserine kinase (EC 2.7.1.39), encoded by 1217689.3.185_6.peg or 1217689.3.619_6.peg.
- Water + O-phosphonato-L-homoserine(2-) -> hydrogenphosphate + L-threonine in the cytosol. Threonine Synthase (EC 4.2.3.1), encoded by 1217689.3.1123.peg.
- L-threonine -> 2-Oxobutanoate + Ammonium in the cytosol. L-Threonine Deaminase (EC 4.3.1.19), encoded by 1217689.3.208_1.peg or 1217689.3.2832_3.peg.
- 3-Phospho-D-glycerate + Nicotinamide adenine dinucleotide <-> 3-phosphonatooxypyruvate(3-) + proton + Nicotinamide adenine dinucleotide - reduced in the cytosol. 3-Phospho-D-glycerateNAD+ 2-oxidoreductase (EC 1.1.1.95), encoded by 1217689.3.530.peg.
- 3-phosphonatooxypyruvate(3-) + L-glutamate -> 2-Oxoglutarate + O-Phospho-L-serine in the cytosol. Phosphoserine Transaminase (EC 2.6.1.52), encoded by 1217689.3.3592_2.peg.
- Water + O-Phospho-L-serine -> hydrogenphosphate + L-serine in the cytosol. Phosphoserine Phosphatase (L-Serine) (EC 3.1.3.3), encoded by 1217689.3.1287_4.peg or 1217689.3.1996_4.peg or 1217689.3.3502_4.peg or 1217689.3.416_4.peg or 1217689.3.774_4.peg.
- L-serine + 5,6,7,8-Tetrahydrofolate <-> Glycine + Water + 5,10-Methylenetetrahydrofolate in the cytosol. Glycine Hydroxymethyltransferase, Reversible (EC 2.1.2.1), encoded by 1217689.3.3295.peg.
- Glycine + proton + Lipoylprotein -> S-Aminomethyldihydrolipoylprotein + Carbon dioxide in the cytosol. glycine-cleavage complex (EC 1.4.4.2), encoded by g.31207.CDS.2941.
- S-Aminomethyldihydrolipoylprotein + 5,6,7,8-Tetrahydrofolate -> Dihydrolipolprotein + 5,10-Methylenetetrahydrofolate + Ammonium in the cytosol. glycine cleavage complex (EC 2.1.2.10), encoded by (g.31207.CDS.2651 and unknown gene) or g.31207.CDS.3048.
- Dihydrolipolprotein + Nicotinamide adenine dinucleotide -> proton + Lipoylprotein + Nicotinamide adenine dinucleotide - reduced in the cytosol. glycine-cleavage complex (EC 1.8.1.4), encoded by g.31207.CDS.269 or (g.31207.CDS.2651 and g.31207.CDS.2941) or (unknown gene and g.31207.CDS.2651 and unknown gene).
- D-serine -> Ammonium + Pyruvate in the cytosol. d_Serine deaminase (EC 4.3.1.18), encoded by g.31207.CDS.1346.